Cell Envelope Biosynthesis in Lactobacillus paracasei ATCC 334
Subsystem of EMBL GEMs Lactobacillus paracasei ATCC 334, a genome-scale metabolic model of Lactobacillus paracasei ATCC 334. It holds 101 reactions and 30 genes.
The model file names no subsystems; reactions are grouped by the subsystem or pathway that their identifiers have in BiGG, VMH, KEGG or MetaCyc, so a group may be only a fragment of its pathway.

1. 3-oxoacyl-[acyl-carrier-protein] reductase (n-C4:0), EC 1.1.1.100
   Acetoacetyl-ACP + H+ + Nicotinamide adenine dinucleotide phosphate - reduced <=> (3R)-3-Hydroxyacyl-[acyl-carrier protein] + Nicotinamide adenine dinucleotide phosphate  (cytosol)
   Genes: YP_805768.1 or YP_807307.1 or YP_807588.1

2. 3-hydroxyacyl-[acyl-carrier-protein] dehydratase (n-C4:0), EC 4.2.1.58
   (3R)-3-Hydroxyacyl-[acyl-carrier protein] => But-2-enoyl-[acyl-carrier protein] + H2O  (cytosol)
   Genes: YP_807304.1

3. Enoyl-[acyl-carrier-protein] reductase (NADH) (n-C4:0), EC 2.3.1.-
   But-2-enoyl-[acyl-carrier protein] + H+ + Nicotinamide adenine dinucleotide - reduced => Butyryl-ACP (n-C4:0ACP) + Nicotinamide adenine dinucleotide  (cytosol)
   Genes: YP_807309.1

4. 3-oxoacyl-[acyl-carrier-protein] synthase (n-C6:0), EC 2.3.1.86
   Butyryl-ACP (n-C4:0ACP) + H+ + Malonyl-[acyl-carrier protein] => 3-Oxohexanoyl-[acyl-carrier protein] + Acyl carrier protein + CO2  (cytosol)
   Genes: YP_807306.1 or YP_807311.1

5. 3-oxoacyl-[acyl-carrier-protein] reductase (n-C6:0), EC 2.3.1.86
   3-Oxohexanoyl-[acyl-carrier protein] + H+ + Nicotinamide adenine dinucleotide phosphate - reduced <=> (R)-3-Hydroxyhexanoyl-[acyl-carrier protein] + Nicotinamide adenine dinucleotide phosphate  (cytosol)
   Genes: YP_805768.1 or YP_807307.1 or YP_807588.1

6. 3-hydroxyacyl-[acyl-carrier-protein] dehydratase (n-C6:0), EC 4.2.1.59
   (R)-3-Hydroxyhexanoyl-[acyl-carrier protein] => H2O + Trans-Hex-2-enoyl-[acyl-carrier protein]  (cytosol)
   Genes: YP_807304.1

7. Enoyl-[acyl-carrier-protein] reductase (NADH) (n-C6:0), EC 2.3.1.-
   H+ + Nicotinamide adenine dinucleotide - reduced + Trans-Hex-2-enoyl-[acyl-carrier protein] => Hexanoyl-ACP (n-C6:0ACP) + Nicotinamide adenine dinucleotide  (cytosol)
   Genes: YP_807309.1

8. 3-oxoacyl-[acyl-carrier-protein] synthase (n-C8:0), EC 2.3.1.86
   H+ + Hexanoyl-ACP (n-C6:0ACP) + Malonyl-[acyl-carrier protein] => 3-Oxooctanoyl-[acyl-carrier protein] + Acyl carrier protein + CO2  (cytosol)
   Genes: YP_807306.1 or YP_807311.1

9. 3-oxoacyl-[acyl-carrier-protein] reductase (n-C8:0), EC 2.3.1.86
   3-Oxooctanoyl-[acyl-carrier protein] + H+ + Nicotinamide adenine dinucleotide phosphate - reduced <=> (R)-3-Hydroxyoctanoyl-[acyl-carrier protein] + Nicotinamide adenine dinucleotide phosphate  (cytosol)
   Genes: YP_805768.1 or YP_807307.1 or YP_807588.1

10. 3-hydroxyacyl-[acyl-carrier-protein] dehydratase (n-C8:0), EC 4.2.1.59
   (R)-3-Hydroxyoctanoyl-[acyl-carrier protein] => H2O + Trans-Oct-2-enoyl-[acyl-carrier protein]  (cytosol)
   Genes: YP_807304.1

11. Enoyl-[acyl-carrier-protein] reductase (NADH) (n-C8:0), EC 2.3.1.-
   H+ + Nicotinamide adenine dinucleotide - reduced + Trans-Oct-2-enoyl-[acyl-carrier protein] => Nicotinamide adenine dinucleotide + Octanoyl-ACP (n-C8:0ACP)  (cytosol)
   Genes: YP_807309.1

12. 3-oxoacyl-[acyl-carrier-protein] synthase (n-C10:0), EC 2.3.1.86
   H+ + Malonyl-[acyl-carrier protein] + Octanoyl-ACP (n-C8:0ACP) => 3-Oxodecanoyl-[acyl-carrier protein] + Acyl carrier protein + CO2  (cytosol)
   Genes: YP_807306.1 or YP_807311.1

13. 3-oxoacyl-[acyl-carrier-protein] reductase (n-C10:0), EC 2.3.1.86
   3-Oxodecanoyl-[acyl-carrier protein] + H+ + Nicotinamide adenine dinucleotide phosphate - reduced <=> (R)-3-Hydroxydecanoyl-[acyl-carrier protein] + Nicotinamide adenine dinucleotide phosphate  (cytosol)
   Genes: YP_805768.1 or YP_807307.1 or YP_807588.1

14. 3-hydroxyacyl-[acyl-carrier-protein] dehydratase (n-C10:0), EC 4.2.1.59
   (R)-3-Hydroxydecanoyl-[acyl-carrier protein] => H2O + Trans-Dec-2-enoyl-[acyl-carrier protein]  (cytosol)
   Genes: YP_807304.1

15. Enoyl-[acyl-carrier-protein] reductase (NADH) (n-C10:0), EC 2.3.1.-
   H+ + Nicotinamide adenine dinucleotide - reduced + Trans-Dec-2-enoyl-[acyl-carrier protein] => Decanoyl-ACP (n-C10:0ACP) + Nicotinamide adenine dinucleotide  (cytosol)
   Genes: YP_807309.1

16. 3-oxoacyl-[acyl-carrier-protein] synthase (n-C12:0), EC 2.3.1.86
   Decanoyl-ACP (n-C10:0ACP) + H+ + Malonyl-[acyl-carrier protein] => 3-Oxododecanoyl-[acyl-carrier protein] + Acyl carrier protein + CO2  (cytosol)
   Genes: YP_807306.1 or YP_807311.1

17. 3-oxoacyl-[acyl-carrier-protein] reductase (n-C12:0), EC 2.3.1.86
   3-Oxododecanoyl-[acyl-carrier protein] + H+ + Nicotinamide adenine dinucleotide phosphate - reduced <=> (R)-3-Hydroxydodecanoyl-[acyl-carrier protein] + Nicotinamide adenine dinucleotide phosphate  (cytosol)
   Genes: YP_805768.1 or YP_807307.1 or YP_807588.1

18. 3-hydroxyacyl-[acyl-carrier-protein] dehydratase (n-C12:0), EC 4.2.1.59
   (R)-3-Hydroxydodecanoyl-[acyl-carrier protein] => H2O + Trans-Dodec-2-enoyl-[acyl-carrier protein]  (cytosol)
   Genes: YP_807304.1

19. Enoyl-[acyl-carrier-protein] reductase (NADH) (n-C12:0), EC 2.3.1.-
   H+ + Nicotinamide adenine dinucleotide - reduced + Trans-Dodec-2-enoyl-[acyl-carrier protein] => Dodecanoyl-ACP (n-C12:0ACP) + Nicotinamide adenine dinucleotide  (cytosol)
   Genes: YP_807309.1

20. 3-oxoacyl-[acyl-carrier-protein] synthase (n-C14:0), EC 2.3.1.86
   Dodecanoyl-ACP (n-C12:0ACP) + H+ + Malonyl-[acyl-carrier protein] => 3-Oxotetradecanoyl-[acyl-carrier protein] + Acyl carrier protein + CO2  (cytosol)
   Genes: YP_807306.1 or YP_807311.1

21. 3-oxoacyl-[acyl-carrier-protein] reductase (n-C14:0), EC 2.3.1.86
   3-Oxotetradecanoyl-[acyl-carrier protein] + H+ + Nicotinamide adenine dinucleotide phosphate - reduced <=> (R)-3-Hydroxytetradecanoyl-[acyl-carrier protein] + Nicotinamide adenine dinucleotide phosphate  (cytosol)
   Genes: YP_805768.1 or YP_807307.1 or YP_807588.1

22. 3-hydroxyacyl-[acyl-carrier-protein] dehydratase (n-C14:0), EC 4.2.1.59
   (R)-3-Hydroxytetradecanoyl-[acyl-carrier protein] => H2O + Trans-Tetradec-2-enoyl-[acyl-carrier protein]  (cytosol)
   Genes: YP_807304.1

23. Enoyl-[acyl-carrier-protein] reductase (NADH) (n-C14:0), EC 2.3.1.-
   H+ + Nicotinamide adenine dinucleotide - reduced + Trans-Tetradec-2-enoyl-[acyl-carrier protein] => Myristoyl-ACP (n-C14:0ACP) + Nicotinamide adenine dinucleotide  (cytosol)
   Genes: YP_807309.1

24. 3-oxoacyl-[acyl-carrier-protein] synthase (n-C16:0), EC 2.3.1.86
   H+ + Malonyl-[acyl-carrier protein] + Myristoyl-ACP (n-C14:0ACP) => 3-Oxohexadecanoyl-[acyl-carrier protein] + Acyl carrier protein + CO2  (cytosol)
   Genes: YP_807306.1 or YP_807311.1

25. 3-oxoacyl-[acyl-carrier-protein] reductase (n-C16:0), EC 2.3.1.86
   3-Oxohexadecanoyl-[acyl-carrier protein] + H+ + Nicotinamide adenine dinucleotide phosphate - reduced <=> R-3-hydroxypalmitoyl-[acyl-carrier protein] + Nicotinamide adenine dinucleotide phosphate  (cytosol)
   Genes: YP_805768.1 or YP_807307.1 or YP_807588.1

26. 3-hydroxyacyl-[acyl-carrier-protein] dehydratase (n-C16:0), EC 4.2.1.59
   R-3-hydroxypalmitoyl-[acyl-carrier protein] => H2O + Trans-Hexadec-2-enoyl-[acyl-carrier protein]  (cytosol)
   Genes: YP_807304.1

27. Enoyl-[acyl-carrier-protein] reductase (NADH) (n-C16:0), EC 1.3.1.9
   H+ + Nicotinamide adenine dinucleotide - reduced + Trans-Hexadec-2-enoyl-[acyl-carrier protein] => Nicotinamide adenine dinucleotide + Palmitoyl-ACP (n-C16:0ACP)  (cytosol)
   Genes: YP_807309.1

28. 3-oxoacyl-[acyl-carrier-protein] synthase (n-C18:0), EC 2.3.1.41
   H+ + Malonyl-[acyl-carrier protein] + Palmitoyl-ACP (n-C16:0ACP) => 3-Oxooctadecanoyl-[acyl-carrier protein] + Acyl carrier protein + CO2  (cytosol)
   Genes: YP_807306.1 or YP_807311.1

29. 3-oxoacyl-[acyl-carrier-protein] reductase (n-C18:0), EC 1.1.1.100
   3-Oxooctadecanoyl-[acyl-carrier protein] + H+ + Nicotinamide adenine dinucleotide phosphate - reduced <=> (R)-3-Hydroxyoctadecanoyl-[acyl-carrier protein] + Nicotinamide adenine dinucleotide phosphate  (cytosol)
   Genes: YP_805768.1 or YP_807307.1 or YP_807588.1

30. 3-hydroxyacyl-[acyl-carrier-protein] dehydratase (n-C18:0), EC 4.2.1.61
   (R)-3-Hydroxyoctadecanoyl-[acyl-carrier protein] => H2O + Trans-octadec-2-enoyl-[acyl-carrier protein]  (cytosol)
   Genes: YP_807304.1

31. Enoyl-[acyl-carrier-protein] reductase (NADH) (n-C18:0), EC 1.3.1.9
   H+ + Nicotinamide adenine dinucleotide - reduced + Trans-octadec-2-enoyl-[acyl-carrier protein] => Nicotinamide adenine dinucleotide + Octadecanoyl-ACP (n-C18:0ACP)  (cytosol)
   Genes: YP_807309.1

32. Acyl-[acyl-carrier-protein] synthetase (n-C14:0), EC 6.2.1.20
   Acyl carrier protein + ATP + Tetradecanoate (n-C14:0) => AMP + Myristoyl-ACP (n-C14:0ACP) + Diphosphate  (cytosol)

33. Acyl-[acyl-carrier-protein] synthetase  (n-C14:1), EC 6.2.1.20
   Acyl carrier protein + ATP + Tetradecenoate (n-C14:1) => AMP + Diphosphate + Cis-tetradec-7-enoyl-[acyl-carrier protein] (n-C14:1)  (cytosol)

34. 3-oxoacyl-[acyl-carrier-protein] synthase (n-C16:1), EC 2.3.1.41
   H+ + Malonyl-[acyl-carrier protein] + Cis-tetradec-7-enoyl-[acyl-carrier protein] (n-C14:1) => 3-oxo-cis-palm-9-eoyl-[acyl-carrier protein] + Acyl carrier protein + CO2  (cytosol)
   Genes: YP_807306.1 or YP_807311.1

35. 3-oxoacyl-[acyl-carrier-protein] reductase (n-C16:1), EC 1.1.1.100
   3-oxo-cis-palm-9-eoyl-[acyl-carrier protein] + H+ + Nicotinamide adenine dinucleotide phosphate - reduced => (R)-3-hydroxy-cis-palm-9-eoyl-[acyl-carrier protein] + Nicotinamide adenine dinucleotide phosphate  (cytosol)
   Genes: YP_805768.1 or YP_807307.1 or YP_807588.1

36. 3-hydroxyacyl-[acyl-carrier-protein] dehydratase (n-C16:1), EC 4.2.1.61
   (R)-3-hydroxy-cis-palm-9-eoyl-[acyl-carrier protein] => H2O + Trans-3-cis-9-palmitoleoyl-[acyl-carrier protein]  (cytosol)
   Genes: YP_807304.1

37. Enoyl-[acyl-carrier-protein] reductase (NADH) (n-C16:1), EC 1.3.1.9
   H+ + Nicotinamide adenine dinucleotide - reduced + Trans-3-cis-9-palmitoleoyl-[acyl-carrier protein] => Cis-hexadec-9-enoyl-[acyl-carrier protein] (n-C16:1) + Nicotinamide adenine dinucleotide  (cytosol)
   Genes: YP_807309.1

38. 3-oxoacyl-[acyl-carrier-protein] synthase (n-C18:1), EC 2.3.1.179
   H+ + Cis-hexadec-9-enoyl-[acyl-carrier protein] (n-C16:1) + Malonyl-[acyl-carrier protein] => 3-oxo-cis-vacc-11-enoyl-[acyl-carrier protein] + Acyl carrier protein + CO2  (cytosol)
   Genes: YP_807306.1 or YP_807311.1

39. 3-oxoacyl-[acyl-carrier-protein] reductase (n-C18:1), EC 1.1.1.100
   3-oxo-cis-vacc-11-enoyl-[acyl-carrier protein] + H+ + Nicotinamide adenine dinucleotide phosphate - reduced => (R)-3-hydroxy-cis-vacc-11-enoyl-[acyl-carrier protein] + Nicotinamide adenine dinucleotide phosphate  (cytosol)
   Genes: YP_805768.1 or YP_807307.1 or YP_807588.1

40. 3-hydroxyacyl-[acyl-carrier-protein] dehydratase (n-C18:1), EC 4.2.1.61
   (R)-3-hydroxy-cis-vacc-11-enoyl-[acyl-carrier protein] => H2O + Trans-3-cis-11-vacceoyl-[acyl-carrier protein]  (cytosol)
   Genes: YP_807304.1

41. Enoyl-[acyl-carrier-protein] reductase (NADH) (n-C18:1), EC 1.3.1.9
   H+ + Nicotinamide adenine dinucleotide - reduced + Trans-3-cis-11-vacceoyl-[acyl-carrier protein] => Nicotinamide adenine dinucleotide + Cis-octadec-11-enoyl-[acyl-carrier protein] (n-C18:1)  (cytosol)
   Genes: YP_807309.1

42. Acyl-[acyl-carrier-protein] synthetase  (n-C16:0), EC 6.2.1.20
   Acyl carrier protein + ATP + Hexadecanoate (n-C16:0) => AMP + Palmitoyl-ACP (n-C16:0ACP) + Diphosphate  (cytosol)

43. Acyl-[acyl-carrier-protein] synthetase  (n-C16:1)
   Acyl carrier protein + ATP + Hexadecenoate (n-C16:1) => AMP + Cis-hexadec-9-enoyl-[acyl-carrier protein] (n-C16:1) + Diphosphate  (cytosol)

44. Acyl-[acyl-carrier-protein] synthetase  (n-C18:1)
   Acyl carrier protein + ATP + Octadecenoate (n-C18:1) => AMP + Cis-octadec-11-enoyl-[acyl-carrier protein] (n-C18:1) + Diphosphate  (cytosol)

45. Acyl-[acyl-carrier-protein] synthetase  (n-C18:0), EC 6.2.1.20
   Acyl carrier protein + ATP + Octadecanoate (n-C18:0) => AMP + Octadecanoyl-ACP (n-C18:0ACP) + Diphosphate  (cytosol)

46. Acyl-[acyl-carrier-protein] synthetase  (n-C12:0), EC 6.2.1.
   Acyl carrier protein + ATP + Dodecanoate (n-C12:0) => AMP + Dodecanoyl-ACP (n-C12:0ACP) + Diphosphate  (cytosol)

47. Acyl-[acyl-carrier-protein] synthetase  (n-C10:0), EC 6.2.1.20
   Acyl carrier protein + ATP + Decanoate (n-C10:0) => AMP + Decanoyl-ACP (n-C10:0ACP) + Diphosphate  (cytosol)

48. Trans-2-decenoyl-ACP isomerase
   Trans-Dec-2-enoyl-[acyl-carrier protein] <=> Cis-dec-3-enoyl-[acyl-carrier protein] (n-C10:1)  (cytosol)

49. 3-oxoacyl-[acyl-carrier-protein] synthase (n-C12:1), EC 2.3.1.41
   Cis-dec-3-enoyl-[acyl-carrier protein] (n-C10:1) + H+ + Malonyl-[acyl-carrier protein] => 3-oxo-cis-dodec-5-enoyl-[acyl-carrier protein] + Acyl carrier protein + CO2  (cytosol)
   Genes: YP_807306.1 or YP_807311.1

50. 3-oxoacyl-[acyl-carrier-protein] reductase (n-C12:1), EC 1.1.1.100
   3-oxo-cis-dodec-5-enoyl-[acyl-carrier protein] + H+ + Nicotinamide adenine dinucleotide phosphate - reduced => (R)-3-hydroxy-cis-dodec-5-enoyl-[acyl-carrier protein] + Nicotinamide adenine dinucleotide phosphate  (cytosol)
   Genes: YP_805768.1 or YP_807307.1 or YP_807588.1

51. 3-hydroxyacyl-[acyl-carrier-protein] dehydratase (n-C12:1), EC 4.2.1.61
   (R)-3-hydroxy-cis-dodec-5-enoyl-[acyl-carrier protein] => H2O + Trans-3-cis-5-dodecenoyl-[acyl-carrier protein]  (cytosol)
   Genes: YP_807304.1

52. Enoyl-[acyl-carrier-protein] reductase (NADH) (n-C12:1), EC 1.3.1.9
   H+ + Nicotinamide adenine dinucleotide - reduced + Trans-3-cis-5-dodecenoyl-[acyl-carrier protein] => Cis-dodec-5-enoyl-[acyl-carrier protein] (n-C12:1) + Nicotinamide adenine dinucleotide  (cytosol)
   Genes: YP_807309.1

53. 3-oxoacyl-[acyl-carrier-protein] synthase (n-C14:1), EC 2.3.1.41
   Cis-dodec-5-enoyl-[acyl-carrier protein] (n-C12:1) + H+ + Malonyl-[acyl-carrier protein] => 3-oxo-cis-myristol-7-eoyl-[acyl-carrier protein] + Acyl carrier protein + CO2  (cytosol)
   Genes: YP_807306.1 or YP_807311.1

54. 3-oxoacyl-[acyl-carrier-protein] reductase (n-C14:1), EC 1.1.1.100
   3-oxo-cis-myristol-7-eoyl-[acyl-carrier protein] + H+ + Nicotinamide adenine dinucleotide phosphate - reduced => (R)-3-hydroxy-cis-myristol-7-eoyl-[acyl-carrier protein] + Nicotinamide adenine dinucleotide phosphate  (cytosol)
   Genes: YP_805768.1 or YP_807307.1 or YP_807588.1

55. 3-hydroxyacyl-[acyl-carrier-protein] dehydratase (n-C14:1), EC 4.2.1.61
   (R)-3-hydroxy-cis-myristol-7-eoyl-[acyl-carrier protein] => H2O + Trans-3-cis-7-myristoleoyl-[acyl-carrier protein]  (cytosol)
   Genes: YP_807304.1

56. Enoyl-[acyl-carrier-protein] reductase (NADH) (n-C14:1), EC 1.3.1.9
   H+ + Nicotinamide adenine dinucleotide - reduced + Trans-3-cis-7-myristoleoyl-[acyl-carrier protein] => Nicotinamide adenine dinucleotide + Cis-tetradec-7-enoyl-[acyl-carrier protein] (n-C14:1)  (cytosol)
   Genes: YP_807309.1

57. Fatty-acyl-ACP hydrolase, EC 3.1.2.21
   H2O + Octanoyl-ACP (n-C8:0ACP) => Acyl carrier protein + H+ + Octanoate (n-C8:0)  (cytosol)

58. D-alanine-D-alanine ligase (reversible), EC 6.3.2.4
   2 D-Alanine + ATP <=> ADP + D-Alanyl-D-alanine + H+ + Phosphate  (cytosol)
   Genes: YP_805449.1

59. UDP-N-acetylmuramoyl-L-alanyl-D-glutamyl-meso-2,6-diaminopimeloyl-D-alanyl-D-alanine synthetase, EC 6.3.2.10
   D-Alanyl-D-alanine + ATP + UDP-N-acetylmuramoyl-L-alanyl-D-gamma-glutamyl-meso-2,6-diaminopimelate => ADP + H+ + Phosphate + UDP-N-acetylmuramoyl-L-alanyl-D-glutamyl-meso-2,6-diaminopimeloyl-D-alanyl-D-alanine  (cytosol)
   Genes: YP_807728.1

60. Phospho-N-acetylmuramoyl-pentapeptide-transferase (meso-2,6-diaminopimelate), EC 2.7.8.13
   Undecaprenyl phosphate + UDP-N-acetylmuramoyl-L-alanyl-D-glutamyl-meso-2,6-diaminopimeloyl-D-alanyl-D-alanine => Undecaprenyl-diphospho-N-acetylmuramoyl-L-alanyl-D-glutamyl-meso-2,6-diaminopimeloyl-D-alanyl-D-alanine + UMP  (cytosol)
   Genes: YP_806495.1

61. UDP-N-acetylglucosamine-N-acetylmuramyl-(pentapeptide)pyrophosphoryl-undecaprenol N-acetylglucosamine transferase, EC 2.4.1.227
   UDP-N-acetyl-D-glucosamine + Undecaprenyl-diphospho-N-acetylmuramoyl-L-alanyl-D-glutamyl-meso-2,6-diaminopimeloyl-D-alanyl-D-alanine => H+ + Undecaprenyl-diphospho-N-acetylmuramoyl-(N-acetylglucosamine)-L-ala-D-glu-meso-2,6-diaminopimeloyl-D-ala-D-ala + UDP  (cytosol)
   Genes: YP_806497.1

62. Fatty-acid-CoA thioesterase (decanoate), EC 3.1.2.2
   Decanoyl-CoA (n-C10:0CoA) + H2O => Coenzyme A + Decanoate (n-C10:0) + H+  (cytosol)

63. Fatty-acid-CoA thioesterase (octadecanoate), EC 3.1.2.2
   H2O + Stearoyl-CoA (n-C18:0CoA) => Coenzyme A + H+ + Octadecanoate (n-C18:0)  (cytosol)

64. Fatty-acid-CoA ligase (tetradecenoate transport via vectoral Co-A coupling)
   ATP [cytosol] + Coenzyme A [cytosol] + H+ [periplasm] + Tetradecenoate (n-C14:1) [periplasm] => AMP [cytosol] + H+ [cytosol] + Diphosphate [cytosol] + Tetradecenoyl-CoA (n-C14:1CoA) [cytosol]

65. Fatty-acid-CoA thioesterase (tetradecenoate)
   H2O + Tetradecenoyl-CoA (n-C14:1CoA) => Coenzyme A + H+ + Tetradecenoate (n-C14:1)  (cytosol)

66. Fatty-acid-CoA ligase (hexadecenoate transport via vectoral Co-A coupling)
   ATP [cytosol] + Coenzyme A [cytosol] + H+ [periplasm] + Hexadecenoate (n-C16:1) [periplasm] => AMP [cytosol] + H+ [cytosol] + Hexadecenoyl-CoA (n-C16:1CoA) [cytosol] + Diphosphate [cytosol]

67. Fatty-acid-CoA thioesterase (hexadecenoate)
   H2O + Hexadecenoyl-CoA (n-C16:1CoA) => Coenzyme A + H+ + Hexadecenoate (n-C16:1)  (cytosol)

68. Glucosamine-1-phosphate N-acetyltransferase, EC 2.3.1.157
   Acetyl-CoA + D-Glucosamine 1-phosphate => N-Acetyl-D-glucosamine 1-phosphate + Coenzyme A + H+  (cytosol)

69. UDP-N-acetylglucosamine diphosphorylase, EC 2.7.7.23
   N-Acetyl-D-glucosamine 1-phosphate + H+ + UTP => Diphosphate + UDP-N-acetyl-D-glucosamine  (cytosol)

70. UDP-N-acetylglucosamine 1-carboxyvinyltransferase, EC 2.5.1.7
   Phosphoenolpyruvate + UDP-N-acetyl-D-glucosamine => Phosphate + UDP-N-acetyl-3-O-(1-carboxyvinyl)-D-glucosamine  (cytosol)
   Genes: YP_807735.1

71. UDP-N-acetylenolpyruvoylglucosamine reductase, EC 1.3.1.98
   H+ + Nicotinamide adenine dinucleotide phosphate - reduced + UDP-N-acetyl-3-O-(1-carboxyvinyl)-D-glucosamine => Nicotinamide adenine dinucleotide phosphate + UDP-N-acetylmuramate  (cytosol)
   Genes: YP_806241.1

72. UDP-N-acetylmuramoyl-L-alanine synthetase, EC 6.3.2.8
   L-Alanine + ATP + UDP-N-acetylmuramate => ADP + H+ + Phosphate + UDP-N-acetylmuramoyl-L-alanine  (cytosol)
   Genes: YP_806926.1

73. UDP-N-acetylmuramoyl-L-alanyl-D-glutamate synthetase, EC 6.3.2.9
   ATP + D-Glutamate + UDP-N-acetylmuramoyl-L-alanine => ADP + H+ + Phosphate + UDP-N-acetylmuramoyl-L-alanyl-D-glutamate  (cytosol)
   Genes: YP_806496.1

74. UDP-N-acetylmuramoyl-L-alanyl-D-glutamyl-meso-2,6-diaminopimelate synthetase, EC 6.3.2.13
   Meso-2,6-Diaminoheptanedioate + ATP + UDP-N-acetylmuramoyl-L-alanyl-D-glutamate => ADP + H+ + Phosphate + UDP-N-acetylmuramoyl-L-alanyl-D-gamma-glutamyl-meso-2,6-diaminopimelate  (cytosol)
   Genes: YP_805528.1 or YP_806384.1

75. Alpha-D-glucose cytidylyltransferase, EC 2.7.7.33
   CTP + D-Glucose 1-phosphate + H+ <=> Diphosphate + CDP-glucose  (cytosol)

76. CDP glucose 4 6 dehydratase, EC 4.2.1.45
   CDP-glucose => H2O + CDP-4-dehydro-6-deoxy-D-glucose  (cytosol)

77. CDP 4 dehydro 6 deoxyglucose reductase
   H+ + Nicotinamide adenine dinucleotide - reduced + CDP-4-dehydro-6-deoxy-D-glucose => H2O + Nicotinamide adenine dinucleotide + CDP-4-dehydro-3-6-dideoxy-D-glucose  (cytosol)

78. CDP abequose synthase
   H+ + Nicotinamide adenine dinucleotide - reduced + CDP-4-dehydro-3-6-dideoxy-D-glucose => Nicotinamide adenine dinucleotide + CDP-abequose  (cytosol)

79. Glucose-1-phosphate thymidylyltransferase, EC 2.7.7.24
   DTTP + D-Glucose 1-phosphate + H+ => DTDPglucose + Diphosphate  (cytosol)
   Genes: YP_807212.1

80. DTDPglucose 4,6-dehydratase, EC 4.2.1.46
   DTDPglucose => DTDP-4-dehydro-6-deoxy-D-glucose + H2O  (cytosol)
   Genes: YP_807210.1 or YP_807249.1

81. DTDP-4-dehydrorhamnose 3,5-epimerase, EC 5.1.3.13
   DTDP-4-dehydro-6-deoxy-D-glucose => DTDP-4-dehydro-6-deoxy-L-mannose  (cytosol)
   Genes: YP_807211.1

82. DTDP-4-dehydrorhamnose reductase, EC 1.1.1.133
   DTDP-4-dehydro-6-deoxy-L-mannose + H+ + Nicotinamide adenine dinucleotide phosphate - reduced => DTDP-L-rhamnose + Nicotinamide adenine dinucleotide phosphate  (cytosol)
   Genes: YP_807209.1

83. UTP-glucose-1-phosphate uridylyltransferase (irreversible), EC 2.7.7.9
   D-Glucose 1-phosphate + H+ + UTP => Diphosphate + UDPglucose  (cytosol)
   Genes: YP_806328.1

84. Glutamine-fructose-6-phosphate transaminase, EC 2.6.1.16
   D-Fructose 6-phosphate + L-Glutamine => D-Glucosamine 6-phosphate + L-Glutamate  (cytosol)
   Genes: YP_806257.1

85. Phosphoglucosamine mutase, EC 5.4.2.10
   D-Glucosamine 1-phosphate <=> D-Glucosamine 6-phosphate  (cytosol)
   Genes: YP_806256.1

86. Glutamate racemase, EC 5.1.1.3
   D-Glutamate <=> L-Glutamate  (cytosol)
   Genes: YP_806077.1

87. Mannose-1-phosphate guanylyltransferase (GDP), EC 2.7.7.22
   GDP + H+ + D-Mannose 1-phosphate => GDP-D-mannose + Phosphate  (cytosol)

88. Murein D,D-carboxypeptidase (murein5p3p) (periplasm), EC 3.4.16.4
   H2O + Two linked disacharide pentapeptide and tripeptide murein units (uncrosslinked, middle of chain) => D-Alanine + Two linked disacharide tetrapeptide and tripeptide murein units (uncrosslinked, middle of chain)  (extracellular space)
   Genes: YP_805526.1

89. Myo-inositol 1-phosphatase, EC 3.1.3.25
   H2O + 1D-myo-Inositol 1-phosphate => Myo-Inositol + Phosphate  (cytosol)
   Genes: YP_806535.1

90. Murein polymerizing transglycosylase
   2 Undecaprenyl-diphospho-N-acetylmuramoyl-(N-acetylglucosamine)-L-ala-D-glu-meso-2,6-diaminopimeloyl-D-ala-D-ala => 2 H+ + Two linked disacharide pentapeptide murein units (uncrosslinked, middle of chain) + 2 Undecaprenyl diphosphate  (extracellular space)
   Genes: YP_806940.1

91. Murein crosslinking transpeptidase 1A:(A2pm->D-ala) (periplasm)
   Two linked disacharide pentapeptide murein units (uncrosslinked, middle of chain) => D-Alanine + Two disacharide linked murein units, pentapeptide crosslinked tetrapeptide (A2pm->D-ala) (middle of chain)  (extracellular space)
   Genes: YP_806940.1

92. Murein D,D-carboxypeptidase (murein5px4p) (periplasm), EC 3.4.16.4
   H2O + Two disacharide linked murein units, pentapeptide crosslinked tetrapeptide (A2pm->D-ala) (middle of chain) => D-Alanine + Two disacharide linked murein units, tetrapeptide corsslinked tetrapeptide (A2pm->D-ala) (middle of chain)  (extracellular space)
   Genes: YP_805526.1

93. Murein crosslinking transpeptidase 1B:(A2pm->A2pm) (periplasm)
   Two linked disacharide pentapeptide murein units (uncrosslinked, middle of chain) => D-Alanyl-D-alanine + Two disacharide linked murein units, pentapeptide corsslinked tripeptide (A2pm->A2pm) (middle of chain)  (extracellular space)
   Genes: YP_806940.1

94. Murein D,D-carboxypeptidase (murein5p5p) (periplasm), EC 3.4.16.4
   H2O + Two linked disacharide pentapeptide murein units (uncrosslinked, middle of chain) => D-Alanine + Two linked disacharide pentapeptide and tetrapeptide murein units (uncrosslinked, middle of chain)  (extracellular space)
   Genes: YP_805526.1

95. Murein D,D-carboxypeptidase (murein5p4p) (periplasm), EC 3.4.16.4
   H2O + Two linked disacharide pentapeptide and tetrapeptide murein units (uncrosslinked, middle of chain) => D-Alanine + Two linked disacharide tetrapeptide murein units (uncrosslinked, middle of chain)  (extracellular space)
   Genes: YP_805526.1

96. Murein polymerizing transglycosylase 2 (three linked units)
   Two linked disacharide pentapeptide murein units (uncrosslinked, middle of chain) + Undecaprenyl-diphospho-N-acetylmuramoyl-(N-acetylglucosamine)-L-ala-D-glu-meso-2,6-diaminopimeloyl-D-ala-D-ala => H+ + Three linked disacharide pentapeptide murein units (uncrosslinked, middle of chain) + Undecaprenyl diphosphate  (extracellular space)
   Genes: YP_806940.1

97. Murein crosslinking transpeptidase 1A:(A2pm->D-ala) (periplasm)
   Three linked disacharide pentapeptide murein units (uncrosslinked, middle of chain) => 2 D-Alanine + Three disacharide linked murein units (pentapeptide crosslinked tetrapeptide (A2pm->D-ala) tetrapeptide corsslinked tetrapeptide (A2pm->D-ala)) (middle of chain)  (extracellular space)
   Genes: YP_806940.1

98. Murein D,D-carboxypeptidase (murein5px4px4p) (periplasm), EC 3.4.16.4
   H2O + Three disacharide linked murein units (pentapeptide crosslinked tetrapeptide (A2pm->D-ala) tetrapeptide corsslinked tetrapeptide (A2pm->D-ala)) (middle of chain) => D-Alanine + Three disacharide linked murein units (tetrapeptide crosslinked tetrapeptide (A2pm->D-ala) & tetrapeptide corsslinked tetrapeptide (A2pm->D-ala)) (middle of chain)  (extracellular space)
   Genes: YP_805526.1

99. Undecaprenyl-diphosphatase (periplasm)
   H2O + Undecaprenyl diphosphate => H+ + Phosphate + Undecaprenyl phosphate  (extracellular space)
   Genes: YP_806148.1

100. O-antigen Acetyl-Transferase
   Acetyl-CoA + Undecaprenyl diphosphate galactose-rhamnose-mannose-abequose => Coenzyme A + Undecaprenyl diphosphate galactose-rhamnose-mannose-abequose-acetyl  (cytosol)

101. Undecaprenyl-diphosphatase
   H2O + Undecaprenyl diphosphate => H+ + Phosphate + Undecaprenyl phosphate  (cytosol)
   Genes: YP_806148.1